One subsystem of AOryzifermentans (Anna-cell/mimeco), a genome-scale metabolic model of an organism or community that the file does not name: 42 reactions and 7 genes.

1. 2,5-dioxopentanoate:NADP+ 5-oxidoreductase, EC 1.2.1.26
   H2O + NADP + 2,5-Dioxopentanoate ⇌ 2 H+ + 2-Oxoglutarate + NADPH  (cytosol)
   Genes: WP_006116615.1 or WP_063353568.1 or WP_089178719.1 or WP_089179393.1 or WP_089179531.1

2. Acetaldehyde:NAD+ oxidoreductase, EC 1.2.1.3, 1.1.1.70
   H2O + NAD + Acetaldehyde → 2 H+ + NADH + Acetate  (cytosol)
   Genes: WP_006116615.1 or WP_063353568.1 or WP_089179393.1 or WP_089179402.1 or WP_089179531.1

3. 3-aminopropanal:NAD+ oxidoreductase, EC 1.2.1.19, 1.5.1.35
   2 H+ + NADH + beta-Alanine ⇌ H2O + NAD + 3-Aminopropanal  (cytosol)
   Genes: WP_006116615.1 or WP_063353568.1 or WP_089179393.1 or WP_089179402.1 or WP_089179531.1

4. D-Glyceraldehyde:NAD+ oxidoreductase, EC 1.2.1.3, 1.1.1.70
   H2O + NAD + D-Glyceraldehyde → 2 H+ + NADH + Glycerate  (cytosol)
   Genes: WP_006116615.1 or WP_063353568.1 or WP_089179393.1 or WP_089179531.1

5. 4-Aminobutyraldehyde:NAD+ oxidoreductase, EC 1.2.1.3, 1.1.1.70
   H2O + NADP + 4-Aminobutanal → 2 H+ + NADPH + GABA  (cytosol)
   Genes: WP_006116615.1 or WP_063353568.1 or WP_089179393.1 or WP_089179531.1

6. Tryptamine:oxygen oxidoreductase(deaminating)(flavin-containing), EC 1.4.3.4, 1.4.3.9
   H2O + O2 + Tryptamine → NH3 + H2O2 + Indoleacetaldehyde  (cytosol)
   Genes: WP_006116456.1

7. Indole-3-acetaldehyde:NAD+ oxidoreductase, EC 1.2.1.3, 1.1.1.70
   H2O + NAD + Indoleacetaldehyde ⇌ 2 H+ + NADH + Indoleacetate  (cytosol)
   Genes: WP_006116615.1 or WP_063353568.1 or WP_089179393.1 or WP_089179531.1

8. Tyramine:oxygen oxidoreductase(deaminating)(flavin-containing), EC 1.4.3.4, 1.4.3.9
   H2O + O2 + Tyramine → NH3 + H2O2 + 4-Hydroxyphenylacetaldehyde  (cytosol)
   Genes: WP_006116456.1

9. 4-Hydroxyphenylacetaldehyde:NAD+ oxidoreductase, EC 1.2.1.29
   H2O + NAD + 4-Hydroxyphenylacetaldehyde ⇌ 2 H+ + NADH + 4-Hydroxyphenylacetate  (cytosol)
   Genes: WP_006116615.1 or WP_063353568.1 or WP_089179393.1 or WP_089179402.1 or WP_089179531.1

10. Aminoacetone:oxygen oxidoreductase(deaminating)(flavin-containing), EC 1.4.3.4, 1.4.3.9
   H2O + O2 + Aminoacetone → NH3 + H2O2 + 2-Oxopropanal  (cytosol)
   Genes: WP_006116456.1

11. 4-[(1R)-2-Amino-1-hydroxyethyl]-1,2-benzenediol:oxygen oxidoreductase(deaminating)(flavin-containing), EC 1.4.3.4, 1.4.3.9
   H2O + O2 + Arterenol → NH3 + H2O2 + 3,4-Dihydroxymandelaldehyde  (cytosol)
   Genes: WP_006116456.1

12. 3,4-Dihydroxymandelaldehyde:NAD+ oxidoreductase, EC 1.2.1.3, 1.1.1.70
   H2O + NAD + 3,4-Dihydroxymandelaldehyde ⇌ 2 H+ + NADH + Dihydroxymandelic acid  (cytosol)
   Genes: WP_006116615.1 or WP_063353568.1 or WP_089179393.1 or WP_089179402.1 or WP_089179531.1

13. 4-aminobutanal:NAD+ 1-oxidoreductase, EC 1.2.1.19, 1.5.1.35
   H2O + NAD + 4-Aminobutanal → 2 H+ + NADH + GABA  (cytosol)
   Genes: WP_006116615.1 or WP_063353568.1 or WP_089179393.1 or WP_089179402.1 or WP_089179531.1

14. Phenethylamine:oxygen oxidoreductase (deaminating), EC 1.4.3.4, 1.4.3.9
   H2O + O2 + Phenethylamine → NH3 + H2O2 + alpha-Tolualdehyde  (cytosol)
   Genes: WP_006116456.1

15. 5-Hydroxytryptamine:oxygen oxidoreductase(deaminating)(flavin-containing), EC 1.4.3.4, 1.4.3.9
   H2O + O2 + Serotonin → NH3 + H2O2 + 5-Hydroxyindoleacetaldehyde  (cytosol)
   Genes: WP_006116456.1

16. 5-Hydroxyindoleacetaldehyde:NAD+ oxidoreductase, EC 1.2.1.3, 1.1.1.70
   H2O + NAD + 5-Hydroxyindoleacetaldehyde ⇌ 2 H+ + NADH + 5-Hydroxyindoleacetate  (cytosol)
   Genes: WP_006116615.1 or WP_063353568.1 or WP_089179393.1 or WP_089179531.1

17. 4-[(1R)-1-Hydroxy-2-(methylamino)ethyl]-1,2-benzenediol:oxygen oxidoreductase(deaminating)(flavin-containing), EC 1.4.3.4, 1.4.3.9
   H2O + O2 + L-Adrenaline → H2O2 + 3,4-Dihydroxymandelaldehyde + Methanamine  (cytosol)
   Genes: WP_006116456.1

18. 2-Propyn-1-al:NAD+ oxidoreductase, EC 1.2.1.3, 1.1.1.70
   H2O + NAD + 2-Propyn-1-al ⇌ 2 H+ + NADH + Propynoate  (cytosol)
   Genes: WP_006116615.1 or WP_063353568.1 or WP_089179393.1 or WP_089179531.1

19. D-Glucuronolactone:NAD+ oxidoreductase, EC 1.2.1.3, 1.1.1.70
   2 H2O + NAD + Glucurone → 3 H+ + NADH + D-Glucarate  (cytosol)
   Genes: WP_006116615.1 or WP_063353568.1 or WP_089179393.1 or WP_089179531.1

20. 4-Trimethylammoniobutanal:NAD+ 1-oxidoreductase, EC 1.2.1.47
   H2O + NAD + 4-Trimethylammoniobutanal ⇌ 2 H+ + NADH + gamma-butyrobetaine  (cytosol)
   Genes: WP_006116615.1 or WP_063353568.1 or WP_089179393.1 or WP_089179402.1 or WP_089179531.1

21. (S)-Methylmalonate semialdehyde:NAD+ oxidoreductase, EC 1.2.1.3, 1.1.1.70
   H2O + NAD + 3-Oxo-2-methylpropanoate ⇌ 2 H+ + NADH + Methylmalonate  (cytosol)
   Genes: WP_006116615.1 or WP_063353568.1 or WP_089179393.1 or WP_089179531.1

22. N-Acetylputrescine:oxygen oxidoreductase(deaminating)(flavin-containing), EC 1.4.3.4, 1.4.3.9
   H2O + O2 + N-Acetylputrescine → NH3 + H2O2 + N4-Acetylaminobutanal  (cytosol)
   Genes: WP_006116456.1

23. N4-Acetylaminobutanal:NAD+ oxidoreductase, EC 1.2.1.3, 1.1.1.70
   H2O + NAD + N4-Acetylaminobutanal ⇌ 2 H+ + NADH + 4-Acetamidobutanoate  (cytosol)
   Genes: WP_006116615.1 or WP_063353568.1 or WP_089179393.1 or WP_089179531.1

24. Imidazole acetaldehyde:NAD+ oxidoreductase, EC 1.2.1.3, 1.1.1.70
   H2O + NAD + Imidazole acetaldehyde ⇌ 2 H+ + NADH + 4-Imidazoleacetate  (cytosol)
   Genes: WP_006116615.1 or WP_063353568.1 or WP_089179393.1 or WP_089179531.1

25. 4-(2-Aminoethyl)-1,2-benzenediol:oxygen oxidoreductase(deaminating)(flavin-containing), EC 1.4.3.4, 1.4.3.9
   H2O + O2 + Dopamine → NH3 + H2O2 + Protocatechuatealdehyde  (cytosol)
   Genes: WP_006116456.1

26. 3,4-Dihydroxyphenylacetaldehyde:NAD+ oxidoreductase, EC 1.2.1.29
   H2O + NAD + Protocatechuatealdehyde ⇌ 2 H+ + NADH + Homoprotocatechuate  (cytosol)
   Genes: WP_006116615.1 or WP_063353568.1 or WP_089179393.1 or WP_089179402.1 or WP_089179531.1

27. 3alpha,7alpha-Dihydroxy-5beta-cholestan-26-al:NAD+ oxidoreductase, EC 1.2.1.3, 1.1.1.70
   H2O + NAD + 3alpha,7alpha-Dihydroxy-5beta-cholestan-26-al ⇌ 2 H+ + NADH + 3alpha,7alpha-Dihydroxy-5beta-cholestanate  (cytosol)
   Genes: WP_006116615.1 or WP_063353568.1 or WP_089179393.1 or WP_089179531.1

28. N-Methylhistamine:oxygen oxidoreductase (deaminating) (copper-containing), EC 1.4.3.4, 1.4.3.9
   H2O + O2 + 3-Methylhistamine → NH3 + H2O2 + Methylimidazoleacetaldehyde  (cytosol)
   Genes: WP_006116456.1

29. 3-Methoxytyramine:oxygen oxidoreductase (deaminating) (copper-containing), EC 1.4.3.4, 1.4.3.9
   H2O + O2 + 3-Methoxytyramine → NH3 + H2O2 + 3-Methoxy-4-hydroxyphenylacetaldehyde  (cytosol)
   Genes: WP_006116456.1

30. L-Normetanephrine:oxygen oxidoreductase (deaminating) (copper-containing), EC 1.4.3.4, 1.4.3.9
   H2O + O2 + L-Normetanephrine → NH3 + H2O2 + 3-Methoxy-4-hydroxyphenylglycolaldehyde  (cytosol)
   Genes: WP_006116456.1

31. 3-Methoxy-4-hydroxyphenylglycolaldehyde:NAD+ oxidoreductase, EC 1.2.1.3, 1.1.1.70
   H2O + NAD + 3-Methoxy-4-hydroxyphenylglycolaldehyde ⇌ 2 H+ + NADH + Vanillylmandelic acid  (cytosol)
   Genes: WP_006116615.1 or WP_063353568.1 or WP_089179393.1 or WP_089179402.1 or WP_089179531.1

32. L-Metanephrine:oxygen oxidoreductase (deaminating) (flavin-containing), EC 1.4.3.4, 1.4.3.9
   H2O + O2 + L-Metanephrine → H2O2 + Methanamine + 3-Methoxy-4-hydroxyphenylglycolaldehyde  (cytosol)
   Genes: WP_006116456.1

33. 3-Hydroxykynurenamine:oxygen oxidoreductase(deaminating)(flavin-containing), EC 1.4.3.4, 1.4.3.9
   O2 + 3-Hydroxykynurenamine → NH3 + H2O2 + Quinoline-4,8-diol  (cytosol)
   Genes: WP_006116456.1

34. 5-Hydroxykynurenamine:oxygen oxidoreductase(deaminating)(flavin-containing), EC 1.4.3.4, 1.4.3.9
   O2 + 5-Hydroxykynurenamine → NH3 + H2O2 + Quinoline-4,6-diol  (cytosol)
   Genes: WP_006116456.1

35. Chloroacetaldehyde:NAD+ oxidoreductase, EC 1.2.1.3, 1.1.1.70
   H2O + NAD + 2-Chloroethanal ⇌ 2 H+ + NADH + Chloroacetic acid  (cytosol)
   Genes: WP_006116615.1 or WP_063353568.1 or WP_089179393.1 or WP_089179531.1

36. Aldehyde:NAD+ oxidoreductase, EC 1.2.1.3, 1.1.1.70
   H2O + NAD + Perillaldehyde ⇌ 2 H+ + NADH + Perillic acid  (cytosol)
   Genes: WP_006116615.1 or WP_063353568.1 or WP_089179393.1 or WP_089179531.1

37. 1-octanal dehydrogenase (NAD+), EC 1.2.1.3, 1.1.1.70
   H2O + NAD + octanal ⇌ 2 H+ + NADH + octanoate  (cytosol)
   Genes: WP_006116615.1 or WP_063353568.1 or WP_089179393.1 or WP_089179531.1

38. fatty aldehyde dehydrogenase, EC 1.2.1.3, 1.1.1.70
   H2O + NAD + 1-Octanal ⇌ 2 H+ + NADH + octanoate  (cytosol)
   Genes: WP_006116615.1 or WP_063353568.1 or WP_089179393.1 or WP_089179531.1

39. didemethylcitalopram:oxygen oxidoreductase(deaminating)(flavin-containing), EC 1.4.3.4, 1.4.3.9
   H2O + O2 + Didemethylcitalopram → NH3 + H2O2 + Citalopram aldehyde  (cytosol)
   Genes: WP_006116456.1

40. Citalopram:oxygen oxidoreductase(deaminating)(flavin-containing), EC 1.4.3.4, 1.4.3.9
   H2O + O2 + Citalopram → H2O2 + Citalopram aldehyde + (CH3)2NH  (cytosol)
   Genes: WP_006116456.1

41. Demethylcitalopram:oxygen oxidoreductase(deaminating)(flavin-containing), EC 1.4.3.4, 1.4.3.9
   H2O + O2 + Demethylcitalopram → H2O2 + Methanamine + Citalopram aldehyde  (cytosol)
   Genes: WP_006116456.1

42. 3-Butyn-1-al:NAD+ oxidoreductase, EC 1.2.1.3, 1.1.1.70
   H2O + NAD + 3-Butyn-1-al ⇌ 2 H+ + NADH + 3-Butynoate  (cytosol)
   Genes: WP_006116615.1 or WP_063353568.1 or WP_089179393.1 or WP_089179531.1

Subsystem: aromatic biogenic amine degradation (bacteria)